# Tryptophan metabolism - Sinorhizobium meliloti BL225C
KEGG pathway smq00380
Organism: Sinorhizobium meliloti BL225C (Prokaryotes > Bacteria > Alphaproteobacteria > Sinorhizobium)
Genes are placed on KEGG's reference pathway by orthology. The organism may not use every step.
Only part of this genome's gene assignments is listed here.
Class: Metabolism > Amino acid metabolism

Reactions
* 3-Hydroxyanthranilate => Cinnavalininate. 2 3-Hydroxyanthranilate + 4 Oxygen <=> Cinnavalininate + 2 Superoxide + 2 Hydrogen peroxide + 2 H+ (R02670, EC 1.11.1.21, 1.11.1.6). Catalysed by catalase: SinmeB_0378; catalase-peroxidase: SinmeB_5375.
* Indole-3-acetaldehyde => Indole-3-acetate. Indole-3-acetaldehyde + NAD+ + H2O <=> Indole-3-acetate + NADH + H+ (R02678, EC 1.2.1.3). Catalysed by aldehyde dehydrogenase (NAD+): SinmeB_2333, SinmeB_3859, SinmeB_5059.
* (Indol-3-yl)acetamide => Indole-3-acetate. (Indol-3-yl)acetamide + H2O <=> Indole-3-acetate + Ammonia (R03096, EC 3.5.1.4). Catalysed by amidase: SinmeB_5368, SinmeB_6266.
* 3-Indoleacetonitrile => (Indol-3-yl)acetamide. (Indol-3-yl)acetamide <=> 3-Indoleacetonitrile + H2O (R04020, EC 4.2.1.84). Catalysed by nitrile hydratase subunit beta: SinmeB_1927.
* 2-Oxoadipate => Glutaryl-CoA. 2-Oxoadipate + CoA + NAD+ <=> Glutaryl-CoA + CO2 + NADH + H+ (R01933, EC 1.2.1.-). Catalysed by dihydrolipoyl dehydrogenase: SinmeB_1080, SinmeB_2765, SinmeB_2875; 2-oxoglutarate dehydrogenase E2 component (dihydrolipoamide succinyltransferase): SinmeB_2879, SinmeB_4647.
* Glutaryl-CoA => Crotonoyl-CoA. Glutaryl-CoA + Electron-transferring flavoprotein <=> Crotonoyl-CoA + Reduced electron-transferring flavoprotein + CO2 (R02488, EC 1.3.8.6). Catalysed by glutaryl-CoA dehydrogenase: SinmeB_3816.
* Crotonoyl-CoA => (S)-3-Hydroxybutanoyl-CoA. (S)-3-Hydroxybutanoyl-CoA <=> Crotonoyl-CoA + H2O (R03026, EC 4.2.1.17). Catalysed by enoyl-CoA hydratase: SinmeB_3473; 3-hydroxyacyl-CoA dehydrogenase / enoyl-CoA hydratase / 3-hydroxybutyryl-CoA epimerase: SinmeB_0152.
* (S)-3-Hydroxybutanoyl-CoA => Acetoacetyl-CoA. (S)-3-Hydroxybutanoyl-CoA + NAD+ <=> Acetoacetyl-CoA + NADH + H+ (R01975, EC 1.1.1.35). Catalysed by 3-hydroxyacyl-CoA dehydrogenase / enoyl-CoA hydratase / 3-hydroxybutyryl-CoA epimerase: SinmeB_0152.
* Acetoacetyl-CoA => Acetyl-CoA. 2 Acetyl-CoA <=> CoA + Acetoacetyl-CoA (R00238, EC 2.3.1.9). Catalysed by acetyl-CoA C-acetyltransferase: SinmeB_0153, SinmeB_0498, SinmeB_1439, SinmeB_3034, SinmeB_6305.
* 5-Hydroxyindoleacetaldehyde => 5-Hydroxyindoleacetate. 5-Hydroxyindoleacetaldehyde + NAD+ + H2O <=> 5-Hydroxyindoleacetate + H+ + NADH (R04903, EC 1.2.1.3). Catalysed by aldehyde dehydrogenase (NAD+): SinmeB_2333, SinmeB_3859, SinmeB_5059.
